bin_48 (msysbio/microbetag): Fructose and mannose metabolism
Organism: an organism or community that the file does not name
7 reactions and 6 genes.
The model file names no subsystems; reactions are grouped by the subsystem or pathway that their identifiers have in BiGG, VMH, KEGG or MetaCyc, so a group may be only a fragment of its pathway.

1. A6PAG
   ATP + D-Galactose → ADP + D-Galactose 6-phosphate + H+  (cytosol)

2. CD6P
   CTP + D-Fructose 6-phosphate → CDP + D-Fructose 1,6-bisphosphate + H+  (cytosol)
   Genes: SCN18_26_2_15_R4_B_scaffold_77_13956_15224__

3. D Fructose 1 phosphate D glyceraldehyde 3 phosphate lyase (FBA2), EC 4.1.2.13
   D-Fructose 1-phosphate ⇌ Dihydroxyacetone phosphate + D-Glyceraldehyde  (cytosol)
   Genes: SCN18_26_2_15_R4_B_scaffold_114_155197_156201__ or SCN18_26_2_15_R4_B_scaffold_42_318359_319276__ or SCN18_26_2_15_R4_B_scaffold_571_32019_33032__
   Rhea 30851, 30852; KEGG R02568; MetaNetX MNXR99460

4. ID6P
   D-Fructose 6-phosphate + ITP → D-Fructose 1,6-bisphosphate + H+ + IDP  (cytosol)
   Genes: SCN18_26_2_15_R4_B_scaffold_77_13956_15224__

5. Mannose 1 phosphate guanylyltransferase (MAN1PT), EC 2.7.7.13
   GTP + H+ + D-Mannose 1-phosphate → GDP-D-mannose + Diphosphate  (cytosol)
   Genes: SCN18_26_2_15_R4_B_scaffold_114_121260_122672__
   Rhea 15229, 15230; KEGG R00885; MetaNetX MNXR101375

6. D sorbitol dehydrogenase  D fructose producing (SBTD_D2), EC 1.1.1.14, 1.1.1.15
   NAD+ + D-Sorbitol → D-Fructose + H+ + NADH  (cytosol)
   Genes: SCN18_26_2_15_R4_B_scaffold_200_15106_16194__
   Rhea 33031, 33032; KEGG R00875; MetaNetX MNXR104283

7. UTP:D-fructose-6-phosphate 1-phosphotransferase EC:2.7.1.11 (r0191)
   D-Fructose 6-phosphate + UTP → D-Fructose 1,6-bisphosphate + H+ + UDP  (cytosol)
   Genes: SCN18_26_2_15_R4_B_scaffold_77_13956_15224__
   MetaNetX MNXR105312

Genes: SCN18_26_2_15_R4_B_scaffold_77_13956_15224__, SCN18_26_2_15_R4_B_scaffold_114_155197_156201__, SCN18_26_2_15_R4_B_scaffold_42_318359_319276__, SCN18_26_2_15_R4_B_scaffold_571_32019_33032__, SCN18_26_2_15_R4_B_scaffold_114_121260_122672__, SCN18_26_2_15_R4_B_scaffold_200_15106_16194__